Cardiolipin Biosynthesis CL(18:1(9Z)/20:4(5Z,8Z,11Z,14Z)/20:4(5Z,8Z,11Z,14Z)/18:2(9Z,12Z)) (SMP0029143, PW030020)

Organism: Homo sapiens
Category: Metabolic

Summary:
Cardiolipin (CL) is an important component of the inner mitochondrial membrane where it constitutes about 20% of the total lipid composition. It is essential for the optimal function of numerous enzymes that are involved in mitochondrial energy metabolism. (Wikipedia) Cardiolipin biosynthesis occurs mainly in the mitochondria, but there also exists an alternative synthesis route for CDP-diacylglycerol that takes place in the endoplasmic reticulum. This second route may supplement this pathway. All membrane-localized enzymes are coloured dark green in the image. First, dihydroxyacetone phosphate (or glycerone phosphate) from glycolysis is used by the cytosolic enzyme glycerol-3-phosphate dehydrogenase [NAD(+)] to synthesize sn-glycerol 3-phosphate. Second, the mitochondrial outer membrane enzyme glycerol-3-phosphate acyltransferase esterifies an acyl-group to the sn-1 position of sn-glycerol 3-phosphate to form 1-acyl-sn-glycerol 3-phosphate (lysophosphatidic acid or LPA). Third, the enzyme 1-acyl-sn-glycerol-3-phosphate acyltransferase converts LPA into phosphatidic acid (PA or 1,2-diacyl-sn-glycerol 3-phosphate) by esterifying an acyl-group to the sn-2 position of the glycerol backbone. PA is then transferred to the inner mitochondrial membrane to continue cardiolipin synthesis. Fourth, magnesium-dependent phosphatidate cytidylyltransferase catalyzes the conversion of PA into CDP-diacylglycerol. Fifth, CDP-diacylglycerol--glycerol-3-phosphate 3-phosphatidyltransferase synthesizes phosphatidylglycerophosphate (PGP). Sixth, phosphatidylglycerophosphatase and protein-tyrosine phosphatase dephosphorylates PGP to form phosphatidylglycerol (PG). Last, cardiolipin synthase catalyzes the synthesis of cardiolipin by transferring a phosphatidyl group from a second CDP-diacylglycerol to PG. It requires a divalent metal cation cofactor.

Reactions:
1. NADH + Dihydroxyacetone phosphate + Hydrogen Ion => NAD + Glycerol 3-phosphate; catalysed by Glycerol-3-phosphate dehydrogenase [NAD(+)], cytoplasmic (GPD1)
2. Oleoyl-CoA + Glycerol 3-phosphate => Coenzyme A + LPA(18:1(9Z)/0:0); catalysed by Glycerol-3-phosphate acyltransferase 1, mitochondrial (GPAM)
3. LPA(18:1(9Z)/0:0) + Arachidonyl-CoA => PA(18:1(9Z)/20:4(5Z,8Z,11Z,14Z)) + Coenzyme A; catalysed by 1-acyl-sn-glycerol-3-phosphate acyltransferase epsilon (AGPAT5)
4. PA(18:1(9Z)/20:4(5Z,8Z,11Z,14Z)) + Cytidine triphosphate => CDP-DG(18:1(9Z)/20:4(5Z,8Z,11Z,14Z)) + Pyrophosphate; catalysed by Phosphatidate cytidylyltransferase 2 (CDS2); EC 2.7.7.41
5. CDP-DG(18:1(9Z)/20:4(5Z,8Z,11Z,14Z)) + Glycerol 3-phosphate => Cytidine monophosphate + PGP(18:1(9Z)/20:4(5Z,8Z,11Z,14Z)); catalysed by CDP-diacylglycerol--glycerol-3-phosphate 3-phosphatidyltransferase, mitochondrial (PGS1); EC 2.7.8.5
6. Water + PGP(18:1(9Z)/20:4(5Z,8Z,11Z,14Z)) => Phosphate + PG(18:1(9Z)/20:4(5Z,8Z,11Z,14Z)); catalysed by Phosphatidylglycerophosphatase and protein-tyrosine phosphatase 1 (PTPMT1)
7. CDP-DG(20:4(5Z,8Z,11Z,14Z)/18:2(9Z,12Z)) + PG(18:1(9Z)/20:4(5Z,8Z,11Z,14Z)) => Cytidine monophosphate + CL(18:1(9Z)/20:4(5Z,8Z,11Z,14Z)/20:4(5Z,8Z,11Z,14Z)/18:2(9Z,12Z)); catalysed by Cardiolipin synthase (CRLS1)

Linked pathways:
Glycolysis via Dihydroxyacetone phosphate

Proteins:
Phosphatidate cytidylyltransferase 2 (CDS2, O95674); Cardiolipin synthase (CRLS1, Q9UJA2); CDP-diacylglycerol--glycerol-3-phosphate 3-phosphatidyltransferase, mitochondrial (PGS1, Q32NB8); Glycerol-3-phosphate acyltransferase 1, mitochondrial (GPAM, Q9HCL2); Glycerol-3-phosphate dehydrogenase [NAD(+)], cytoplasmic (GPD1, P21695); Phosphatidylglycerophosphatase and protein-tyrosine phosphatase 1 (PTPMT1, Q8WUK0); 1-acyl-sn-glycerol-3-phosphate acyltransferase epsilon (AGPAT5, Q9NUQ2)

Metabolites:
Arachidonyl-CoA; CDP-DG(18:1(9Z)/20:4(5Z,8Z,11Z,14Z)); CDP-DG(20:4(5Z,8Z,11Z,14Z)/18:2(9Z,12Z)); CL(18:1(9Z)/20:4(5Z,8Z,11Z,14Z)/20:4(5Z,8Z,11Z,14Z)/18:2(9Z,12Z)); Coenzyme A; Cytidine monophosphate; Cytidine triphosphate; Dihydroxyacetone phosphate; Glycerol 3-phosphate; Hydrogen Ion; LPA(18:1(9Z)/0:0); NAD; NADH; Oleoyl-CoA; PA(18:1(9Z)/20:4(5Z,8Z,11Z,14Z)); PG(18:1(9Z)/20:4(5Z,8Z,11Z,14Z)); PGP(18:1(9Z)/20:4(5Z,8Z,11Z,14Z)); Phosphate; Pyrophosphate; Water

References:
PMID 16678169, PMID 21173190, PMID 22409430, PMID 18238778, PMID 16460752, PMID 24549054, PMID 7772607, PMID 14702039, PMID 17974005